Pantothenate and CoA biosynthesis in Homo sapiens
Subsystem of blankName (saracardoso/Metabolic_Models), a genome-scale metabolic model of Homo sapiens. It holds 19 reactions and 15 genes.

reaction | equation | compartment | EC | gene rule | PMID
MAR04715 | ATP + pantetheine => ADP + H+ + phosphopantetheine | mitochondria | 2.7.1.33, 2.7.1.34 | PANK3 or PANK2 or PANK1 or PANK4 | 13163064, 15105273, 15659606
MAR04734 | ATP + H+ + phosphopantetheine => dephospho-CoA + PPi | mitochondria | 2.7.7.3 | COASY | 11923312, 11994049, 13163064, 15893380
MAR04058 | ATP + dephospho-CoA => ADP + CoA + H+ | mitochondria | 2.7.1.24 | COASY | 11923312, 11994049, 13163064, 15893380
MAR04731 | (R)-4-phosphopantothenoyl-cysteine + ADP + H+ <=> ATP + N-pantothenoylcysteine | mitochondria | 2.7.1.33 | PANK3 or PANK2 or PANK1 or PANK4 | 10625688, 13630913, 15105273, 15659606, 16040613
MAR04733 | (R)-4-phosphopantothenoyl-cysteine + H+ => CO2 + phosphopantetheine | mitochondria | 4.1.1.36 | PPCDC | 11923312, 13630913, 15893380, 4459135, 6061681
MAR07731 | CoA + H2O => dephospho-CoA + Pi | lysosome | 3.1.3.2 | ACP2 | - Closed in the default model.
MAR03871 | ATP + dephospho-CoA => ADP + CoA + H+ | cytosol | 2.7.1.24 | COASY | 11923312, 11994049, 13163064, 15893380
MAR04498 | [ACP] + H2O => apo-[ACP] + H+ + phosphopantetheine | cytosol | 3.1.4.14 | - | 220505, 5671058 Closed in the default model.
MAR04500 | apo-[ACP] + CoA => [ACP] + H+ + PAP | cytosol | 2.7.8.- | AASDHPPT | 12815048, 4561013 Closed in the default model.
MAR04727 | ATP + H+ + phosphopantetheine <=> dephospho-CoA + PPi | cytosol | 2.7.7.3 | COASY | 11923312, 11994049, 13163064, 15893380
MAR04732 | dephospho-CoA + H2O => AMP + 2 H+ + phosphopantetheine | cytosol | 3.6.1.9 | ENPP3 or ENPP1 | 11579996, 11946484 Closed in the default model.
MAR08792 | H2O + phosphopantetheine => pantetheine + Pi | cytosol | - | - | - Closed in the default model.
MAR04714 | ATP + pantetheine => ADP + H+ + phosphopantetheine | cytosol | 2.7.1.33, 2.7.1.34 | PANK3 or PANK2 or PANK1 or PANK4 | 13163064, 15105273, 15659606 Closed in the default model.
MAR04717 | H2O + pantetheine => cysteamine + pantothenate | cytosol | 3.5.1.92 | VNN1 or VNN2 | 13163064 Closed in the default model.
MAR04718 | ATP + pantothenate => ADP + D-4-phosphopantothenate + H+ | cytosol | 2.7.1.33 | PANK3 or PANK2 or PANK1 or PANK4 | 10625688, 11923312, 13630913, 15105273, 15659606, 15893380, 16040613, 17242360, 2995137, 2999132, 4337331, 7084227
MAR04723 | CTP + cysteine + D-4-phosphopantothenate => (R)-4-phosphopantothenoyl-cysteine + CMP + H+ + PPi | cytosol | 6.3.2.5 | PPCS | 11923312, 12906824, 15893380 Closed in the default model.
MAR04725 | (R)-4-phosphopantothenoyl-cysteine + H+ => CO2 + phosphopantetheine | cytosol | 4.1.1.36 | PPCDC | 11923312, 13630913, 15893380, 4459135, 6061681
MAR04730 | (R)-4-phosphopantothenoyl-cysteine + ADP + H+ <=> ATP + N-pantothenoylcysteine | cytosol | 2.7.1.33 | PANK3 or PANK2 or PANK1 or PANK4 | 10625688, 13630913, 15105273, 15659606, 16040613
MAR04716 | H+ + N-pantothenoylcysteine => CO2 + pantetheine | cytosol | 4.1.1.30 | GCDH or SYCE2 | 13163064

Genes: COASY, AASDHPPT, PANK3, PANK2, PANK1, PANK4, GCDH, SYCE2, VNN1, VNN2, PPCS, PPCDC, ENPP3, ENPP1, ACP2